halo_keggmodel_30 (Halo-GEM): genome-scale metabolic model of an organism that the file does not name
Automatically generated from KEGG Release 87.1

The model has 1565 reactions, 1728 metabolites and 1024 genes. Metabolites by compartment: system 1728.

Subsystems (reactions, genes):
- Reactions with no subsystem: 161, 214
- Purine metabolism: 84, 72
- Pyrimidine metabolism: 56, 37
- Porphyrin and chlorophyll metabolism: 52, 45
- Arginine and proline metabolism: 47, 43
- Fatty acid biosynthesis: 44, 25
- Glycine, serine and threonine metabolism: 40, 62
- Cysteine and methionine metabolism: 37, 32
- Pyruvate metabolism: 36, 69
- Amino sugar and nucleotide sugar metabolism: 35, 33
- Methane metabolism: 35, 42
- Fatty acid degradation: 34, 21
- Valine, leucine and isoleucine degradation: 34, 45
- Glyoxylate and dicarboxylate metabolism: 33, 65
- Propanoate metabolism: 32, 61
- Folate biosynthesis: 32, 29
- Glycolysis / Gluconeogenesis: 30, 51
- Alanine, aspartate and glutamate metabolism: 29, 46
- Butanoate metabolism: 29, 61
- Carbon fixation pathways in prokaryotes: 27, 51
- Glycerophospholipid metabolism: 27, 25
- Pentose phosphate pathway: 25, 29
- Tyrosine metabolism: 24, 26
- Aminoacyl-tRNA biosynthesis: 24, 26
- Phenylalanine metabolism: 23, 42
- Phenylalanine, tyrosine and tryptophan biosynthesis: 23, 24
- Nicotinate and nicotinamide metabolism: 22, 26
- Benzoate degradation: 22, 37
- Pantothenate and CoA biosynthesis: 21, 27
- Valine, leucine and isoleucine biosynthesis: 21, 15
- Tryptophan metabolism: 21, 27
- One carbon pool by folate: 21, 18
- Lipopolysaccharide biosynthesis: 21, 19
- Citrate cycle (TCA cycle): 19, 37
- Glutathione metabolism: 19, 14
- Starch and sucrose metabolism: 19, 14
- Ubiquinone and other terpenoid-quinone biosynthesis: 19, 19
- Carbon fixation in photosynthetic organisms: 18, 20
- Thiamine metabolism: 18, 16
- Arginine biosynthesis: 17, 27
- Lysine biosynthesis: 17, 24
- Histidine metabolism: 17, 17
- Biotin metabolism: 17, 24
- Fatty acid elongation: 17, 11
- Drug metabolism - other enzymes: 17, 11
- Lysine degradation: 16, 41
- Sulfur metabolism: 16, 22
- Terpenoid backbone biosynthesis: 15, 14
- beta-Alanine metabolism: 15, 34
- Peptidoglycan biosynthesis: 14, 12
- Fructose and mannose metabolism: 14, 14
- Aminobenzoate degradation: 14, 20
- Nitrogen metabolism: 13, 17
- Chloroalkane and chloroalkene degradation: 13, 11
- Inositol phosphate metabolism: 13, 16
- Chlorocyclohexane and chlorobenzene degradation: 13, 4
- Betalain biosynthesis: 13, 1
- Riboflavin metabolism: 12, 11
- Vitamin B6 metabolism: 12, 13
- Pentose and glucuronate interconversions: 11, 18
- Ascorbate and aldarate metabolism: 11, 7
- Taurine and hypotaurine metabolism: 10, 14
- Galactose metabolism: 10, 11
- Phenazine biosynthesis: 10, 5
- Toluene degradation: 10, 4
- Selenocompound metabolism: 10, 11
- Metabolism of xenobiotics by cytochrome P450: 10, 7
- Glycerolipid metabolism: 9, 15
- Glucosinolate biosynthesis: 9, 3
- Caprolactam degradation: 8, 13
- Streptomycin biosynthesis: 8, 15
- Isoquinoline alkaloid biosynthesis: 8, 4
- Biosynthesis of unsaturated fatty acids: 8, 17
- Drug metabolism - cytochrome P450: 8, 7
- C5-Branched dibasic acid metabolism: 7, 9
- Xylene degradation: 7, 5
- D-Glutamine and D-glutamate metabolism: 7, 13
- Cyanoamino acid metabolism: 7, 6
- Polyketide sugar unit biosynthesis: 7, 8
- Phenylpropanoid biosynthesis: 7, 2
- Geraniol degradation: 7, 13
- Indole alkaloid biosynthesis: 7, 1
- Biosynthesis of type II polyketide products: 7, 5
- Limonene and pinene degradation: 7, 2
- Monobactam biosynthesis: 6, 10
- Biosynthesis of 12-, 14- and 16-membered macrolides: 5, 1
- Styrene degradation: 5, 5
- alpha-Linolenic acid metabolism: 5, 4
- Dioxin degradation: 4, 4
- Synthesis and degradation of ketone bodies: 4, 11
- Primary bile acid biosynthesis: 4, 3
- Steroid hormone biosynthesis: 4, 2
- Lipoic acid metabolism: 4, 2
- Nitrotoluene degradation: 4, 2
- Lipoarabinomannan (LAM) biosynthesis: 4, 5
- Biosynthesis of secondary metabolites - unclassified: 3, 6
- Tropane, piperidine and pyridine alkaloid biosynthesis: 3, 5
- Phosphonate and phosphinate metabolism: 3, 38
- Arachidonic acid metabolism: 3, 2
- Retinol metabolism: 3, 6
- Biosynthesis of vancomycin group antibiotics: 3, 4
- Glycosaminoglycan degradation: 3, 1
- Fluorobenzoate degradation: 3, 2
- Steroid degradation: 3, 7
- Atrazine degradation: 2, 4
- Carbapenem biosynthesis: 2, 2
- D-Alanine metabolism: 2, 3
- Novobiocin biosynthesis: 2, 5
- Acarbose and validamycin biosynthesis: 2, 3
- Naphthalene degradation: 2, 7
- Biosynthesis of enediyne antibiotics: 2, 1
- Ether lipid metabolism: 2, 1
- Prodigiosin biosynthesis: 2, 13
- Neomycin, kanamycin and gentamicin biosynthesis: 1, 1
- Aflatoxin biosynthesis: 1, 5
- Zeatin biosynthesis: 1, 1
- Benzoxazinoid biosynthesis: 1, 4
- Furfural degradation: 1, 1
- Clavulanic acid biosynthesis: 1, 1
- Ethylbenzene degradation: 1, 3
- Glycosphingolipid biosynthesis - globo and isoglobo series: 1, 1
- Glycosphingolipid biosynthesis - ganglio series: 1, 1
- Penicillin and cephalosporin biosynthesis: 1, 4
- Biosynthesis of ansamycins: 1, 1
- Linoleic acid metabolism: 1, 1
- Insect hormone biosynthesis: 1, 1
- Other types of O-glycan biosynthesis: 1, 1
- Various types of N-glycan biosynthesis: 1, 1
- Monoterpenoid biosynthesis: 1, 0